Isolated in Homo sapiens
Subsystem of blankName (saracardoso/Metabolic_Models), a genome-scale metabolic model of Homo sapiens. It holds 21 reactions and 474 genes.

- cocaine + H2O -> benzoate + ecgonine-methyl ester + H+ in the cytosol. MAR08643 (EC 3.1.1.1, 3.1.1.84, 3.1.1.56), encoded by CES5A or CES3 or CES2 or CES1. KEGG R06728; MetaNetX MNXR110488.
- cocaine + H2O -> benzoate + ecgonine-methyl ester + H+ in the endoplasmic reticulum. MAR08645 (EC 3.1.1.84), encoded by CES2. KEGG R06728; MetaNetX MNXR96850. Closed in the default model.
- H2O + isomaltose -> 2 glucose in the extracellular. MAR09465 (EC 3.2.1.10), encoded by SI. PMID 17194452. KEGG R01718; MetaNetX MNXR101625, MNXR107140. Closed in the default model.
- hippurate + SAM -> H+ + O-methylhippurate + SAH in the cytosol. MAR09474 (EC 2.1.1.6), encoded by COMT or LRRC51 or TOMT. PMID 4436409. MetaNetX MNXR103614. Closed in the default model.
- 2 H2O + kinetensin -> kinetensin 1-3 + kinetensin 4-8 + leucine in the extracellular. MAR09483 (EC 3.4.21.59), encoded by TPSD1 or TPSAB1 or TPSB2. PMID 1800960.
- GTP + L-hydroxylysine <-> GDP + 5-Phosphonooxy-L-lysine in the cytosol. MAR09801 (EC 2.7.1.81), encoded by HYKK. KEGG R03378; MetaNetX MNXR100675.
- H2O + 5-Phosphonooxy-L-lysine -> 2-aminoadipate 6-semialdehyde + H+ + NH3 + Pi in the cytosol. MAR09807 (EC 4.2.3.134), encoded by PHYKPL. KEGG R10270; MetaNetX MNXR95619.
- H2O + lactose-6-phosphate -> lactose + Pi in the extracellular. MAR09556 (EC 3.2.1.23), encoded by LCT and GLB1L and GLB1 and TMPPE. PMID 3109378. KEGG R01679; MetaNetX MNXR105332. Closed in the default model.
- H2O + retinyl palmitate -> H+ + palmitate + retinol in the extracellular. MAR09561, encoded by CLPS. PMID 10769148, 8017323. KEGG R02368; MetaNetX MNXR125123.
- gamma-glutamyl-beta-cyanoalanine + H2O -> glutamate + H+ + L-3-cyanoalanine in the extracellular. MAR09571 (EC 2.3.2.2), encoded by GGT5 or GGT1 or GGTLC2 or GGT7 or GGT2P or GGT6 or GGTLC3. PMID 1968061. KEGG R03970; MetaNetX MNXR105361. Closed in the default model.
- glutamate + 2 H+ + L-3-cyanoalanine -> CO2 + gamma-glutamyl-3-aminopropiononitrile + H2O in the extracellular. MAR09572 (EC 2.3.2.2), encoded by GGT5 or GGT1 or GGTLC2 or GGT7 or GGT2P or GGT6 or GGTLC3. PMID 1968061. KEGG R03971; MetaNetX MNXR105362, MNXR108560. Closed in the default model.
- ATP + 2 D-alanine -> ADP + H+ + Pi + D-alanyl-D-alanine in the cytosol. Formation of Alanylalanine (EC 6.3.2.4), no gene assigned. Rhea 11225, 11224; KEGG R01150; MetaNetX MNXR95678. Closed in the default model.
- H2O + D-alanyl-D-alanine -> 2 alanine in the cytosol. Hydrolysis of Alanylalanine, encoded by CNDP2 or CNDP1. PMID 6993048, 4652039, 4919261, 20178671, 12473676. MetaNetX MNXR95674. Closed in the default model.
- 2 [phosphorylase B] + 4 ATP -> [phosphorylase A] + 4 ADP in the cytosol. MAR09488 (EC 2.7.11.19), encoded by (PHKA1 and PHKB and PHKG1) or PHKA2 or CALM2 or PHKG2 or CALM3 or CALM1. KEGG R00076; MetaNetX MNXR106377.
- [phosphorylase A] + 4 H2O -> 2 [phosphorylase B] + 4 H+ + 4 Pi in the cytosol. MAR09489 (EC 3.1.3.17), no gene assigned. KEGG R00077; MetaNetX MNXR106378.
- MAM00190c + ATP -> [myosin light chain]-phosphate + ADP in the cytosol. MAR09493 (EC 2.7.11.18), encoded by MYLK or MYLK2 or OBSL1 or MYLK3 or MYLK4. KEGG R03150; MetaNetX MNXR107985. Closed in the default model.
- [myosin light chain]-phosphate + H2O -> MAM00190c + H+ + Pi in the cytosol. MAR09494 (EC 3.1.3.53), no gene assigned. KEGG R03151; MetaNetX MNXR107986. Closed in the default model.
- [pyruvate dehydrogenase (acetyl transferring)]-phosphate + H2O -> [pyruvate dehydrogenase (acetyl transferring)] + Pi in the cytosol. MAR09516 (EC 3.1.3.43), encoded by PDP1 or PDP2. KEGG R03450; MetaNetX MNXR108180. Closed in the default model.
- [pyruvate dehydrogenase (acetyl transferring)] + ATP -> [pyruvate dehydrogenase (acetyl transferring)]-phosphate + ADP + H+ in the cytosol. MAR09517 (EC 2.7.11.2), encoded by PDK4 or PDK2 or PDK3 or PDK1. KEGG R03449; MetaNetX MNXR108179. Closed in the default model.
- [protein] + ATP -> ADP + phosphoprotein in the cytosol. MAR09577 (EC 2.7.11.1, 2.7.11.8, 2.7.11.9, 2.7.11.10, 2.7.11.11, 2.7.11.12, 2.7.11.13, 2.7.11.17, 2.7.11.21, 2.7.11.22, 2.7.11.24, 2.7.11.25, 2.7.11.30, 2.7.12.1, 2.7.12.2), encoded by (TGFBR1 and TGFBR2) or (IKBKB and CHUK) or (TRPM7 and TRPM6) or (CSNK2A2 and CSNK2A1) or (CDK8 and CDK19) or (RAF1 and BRAF) or CAMKK1 or PRKAR2B or MAP3K14 or MAP3K9 or CDKL3 or MARK4 or CDKL5 or CAMK1G or CDK11A or DYRK4 or MAP4K3 or MAP4K5 or CLK1 or PRKCH or VRK2 or MAP2K3 or DAPK2 or TRIO or MAPK9 or EIF2AK2 or CDK14 or CAMK2B or RIOK2 or CDK17 or WNK1 or HIPK2 or PKN2 or MAP2K4 or SLK or PRKCQ or CDK13 or PRKCZ or ROCK1 or MAST4 or MAPK6 or TESK2 or CSNK2A2 or CAMK2A or MAP4K4 or RPS6KA2 or MYO3B or PRKACA or RPS6KA6 or SPEG or MARK2 or STK10 or MAP3K13 or NUAK1 or MARK3 or MAP2K7 or PAK3 or ARAF or MKNK1 or MOK or STK17B or ULK2 or MAP3K4 or MAST2 or EIF2AK1 or NLK or AURKA or MAPKAPK5 or IRAK3 or MAP3K20 or MAP3K1 or MYO3A or SRPK1 or CDC7 or MAST3 or MKNK2 or MAPK1 or CDKL1 or VRK1 or RPS6KA5 or SGK2 or STK4 or CSNK2A1 or PAK5 or RIOK3 or PIM2 or CDK16 or STK24 or MAPK3 or SGK3 or RIPK2 or STK3 or MAP4K1 or DMPK or VRK3 or AURKC or DYRK1B or AKT2 or PRKD2 or MAST1 or CDK6 or PRKAG2 or LIMK1 or TESK1 or MAPK8 or BMPR1A or MAP3K8 or RPS6KB1 or PRKAR1A or MAP2K6 or MAPK10 or HIPK3 or CAMKK2 or MAK or MAPK14 or STK38 or CILK1 or PRP4K or TTK or CERT1 or CLK4 or CSNK1A1 or PRKAR2A or NEK11 or MAPKAPK3 or ACVR2B or NEK4 or ACVR1 or STK16 or PASK or STK25 or PRKD3 or AAK1 or MARK1 or AKT3 or CDK18 or NEK2 or RPS6KA1 or STK11 or SGK1 or NEK6 or NEK9 or MASTL or ACVR2A or CIT or PKN1 or CDK2 or ACVR1C or RIOK1 or GTF2F1 or STK35 or WNK4 or PRKCG or MAP2K2 or DYRK2 or PKMYT1 or EIF2AK4 or RIPK3 or PRKCSH or STK33 or PAK4 or MAP3K10 or PNCK or LATS1 or PRKAB2 or PRKAA1 or DSTYK or DCLK1 or CSNK1G2 or CDK7 or IRAK2 or CAMK1 or ROCK2 or ERN2 or STK26 or TAOK3 or SRPK2 or MAP3K7 or AMHR2 or CDK4 or ACVR1B or NEK3 or RPS6KC1 or CDK9 or PIM1 or RIPK1 or NEK1 or MAP2K5 or PAK6 or CDK15 or PRKG2 or BMPR1B or BMP2K or CDKL2 or ACVRL1 or MAP3K12 or TSSK4 or ULK3 or PDPK1 or MINK1 or CSNK1D or MAPK4 or HUNK or AKT1 or PLK4 or MAP3K6 or PRKACB or DYRK3 or MAP3K21 or CDC42BPA or CAMK2D or PLK2 or MYLK4 or TLK2 or CASK or TAF1 or PSKH2 or CAMK2G or PAK1 or ATM or CHEK1 or TAOK2 or LATS2 or CSNK1G3 or NEK7 or UHMK1 or CAMK4 or STK32B or PRKCA or LRRK1 or TNIK or TTN or CDK20 or MAPK13 or BUB1B or SMG1 or DYRK1A or PINK1 or PSKH1 or KALRN or PKN3 or BRSK1 or TAOK1 or SIK3 or NEK8 or RPS6KA4 or PRKAA2 or TSSK3 or MAPKAPK2 or HIPK1 or STK36 or NUAK2 or PRKCI or SNRK or PRKCD or STK17A or CDK5 or FASTK or PRKACG or WNK2 or MELK or STK32C or ILK or WEE1 or MAPK7 or PRKCB or PLK1 or CDK12 or DAPK3 or ULK4 or MAP4K2 or PBK or MLKL or MAP2K1 or CSNK1G1 or STK32A or BUB1 or MAP3K2 or SIK2 or CDK1 or DCLK2 or PRKCE or CDC42BPG or EIF2AK3 or TP53RK or MOS or OXSR1 or MAP3K11 or PLK3 or BRSK2 or ATR or RPS6KB2 or CLK2 or ULK1 or RPS6KA3 or TSSK6 or ERN1 or GAK or AURKB or CLK3 or CSNK1A1L or PAK2 or MAP3K15 or MAPK15 or LMTK1 or LIMK2 or CAMK1D or RIPK4 or TBK1 or CHEK2 or PRKX or IRAK1 or PRKD1 or SRPK3 or CDK10 or MAPK11 or PRKG1 or BCR or MAPK12 or PRKAR1B or SBK1 or LRRK2 or STK31 or PIK3R4 or WNK3 or DAPK1 or NEK5 or MAP3K5 or IRAK4 or PIM3 or TLK1 or STK39 or CDC42BPB or MAP3K3 or BMPR2 or WHR1 or CSNK2B or CDKL4 or TSSK2 or STK38L or TSSK1B or CSNK1E or WEE2 or CDK11B or CDK3 or PRKDC or IKBKE. KEGG R00162; MetaNetX MNXR106414. Closed in the default model.
- H2O + phosphoprotein -> [protein] + H+ + Pi in the cytosol. MAR09578 (EC 3.1.3.16), encoded by (PPP3CA and PPP3R1) or (PPP2R1A and PPP2CA) or (PPP2CB and PPP2R1A and PPP2R2A) or PPP5C or PHLPP2 or CTDP1 or PPP2R3A or PPP2R2C or DUSP13B or DUSP12 or PHLPP1 or SSH1 or PPEF1 or PPM1F or CDKN3 or PPM1A or PPP3CB or DUSP3 or PTPMT1 or DUSP16 or EPM2A or DUSP22 or PPM1G or PPP6C or PPP1R3C or DUSP1 or DUSP4 or PPP3CC or RPAP2 or STYXL1 or DUSP9 or PPP1R1B or ILKAP or DUSP26 or PPP1R1A or PPP2R1B or PPM1B or DUSP5 or DUSP6 or SSH2 or DUSP10 or DUSP11 or CTDSP1 or CTDSPL or DUSP15 or PPP4C or PPP1R3A or PPEF2 or PPP2R2B or DUSP2 or DUSP23 or SSU72 or DUSP19 or PPM1K or DUSP7 or PPM1M or UBLCP1 or DUSP18 or PPP2R3B or PPM1D or PPP1CA or SSH3 or PPM1E or CTDSP2 or PPP1R2 or DUSP8 or PPP1CC or PPP3R2 or DUSP28 or DUSP29 or DUSP21 or STYXL2 or PPP1CB or PGAM5 or DUSP14. KEGG R00164; MetaNetX MNXR106415. Closed in the default model.